One subsystem of Path2Models BMID000000142295, a genome-scale metabolic model of Helicobacter cetorum (strain ATCC BAA-429 / MIT 00-7128): 20 reactions and 13 genes.
The model assigns no subsystems; reactions are grouped by the KEGG pathway of their KEGG reaction, so a group may be only a fragment of its pathway. Arrows are two-way because the pipeline did not curate directions.

1. 5-phosphoribosylamine:diphosphate phospho-alpha-D-ribosyltransferase (glutamate-amidating), EC 2.4.2.14
   H2O + L-glutamine zwitterion + 5-phosphoribosyl diphosphate <-> diphosphate(3-) + 5-phosphonato-D-ribosylaminium(1-) + L-glutamate  (intracellular)
   Genes: HCW_07325

2. hydrogen-carbonate:L-glutamine amido-ligase (ADP-forming, carbamate-phosphorylating), EC 6.3.5.5
   H2O + 2 ATP + L-glutamine zwitterion + bicarbonate <-> 2 H(+) + carbamoyl phosphate(2-) + 2 ADP + L-glutamate + phosphate  (intracellular)
   Genes: HCW_05780

3. carbamoyl-phosphate:L-aspartate carbamoyltransferase, EC 2.1.3.2
   H(+) + N-carbamoyl-L-aspartate(2-) + phosphate <-> carbamoyl phosphate(2-) + L-aspartate(1-)  (intracellular)
   Genes: HCW_06810

4. IMP:L-aspartate ligase (GDP-forming), EC 6.3.4.4
   H(+) + IMP(2-) + L-aspartate(1-) + GTP <-> 2 H(+) + GDP(2-) + N(6)-(1,2-dicarboxylatoethyl)-AMP(4-) + phosphate  (intracellular)
   Genes: HCW_07795

5. N6-(1,2-dicarboxyethyl)AMP AMP-lyase (fumarate-forming), EC 4.3.2.2
   AMP + fumarate(2-) <-> N(6)-(1,2-dicarboxylatoethyl)-AMP(4-)  (intracellular)
   Genes: HCW_08685

6. L-Asparagine amidohydrolase, EC 3.5.1.1, 3.5.1.38, 3.5.5.4
   NH4(+) + L-aspartate(1-) <-> L-asparagine zwitterion + H2O  (intracellular)
   Genes: HCW_02315

7. L-aspartate:ammonia ligase (AMP-forming), EC 6.3.1.1, 6.3.5.4
   H(+) + diphosphate(3-) + AMP + L-asparagine zwitterion <-> NH4(+) + ATP + L-aspartate(1-)  (intracellular)
   Genes: HCW_02315

8. L-Aspartate:2-oxoglutarate aminotransferase, EC 2.6.1.1
   oxaloacetate + L-glutamate <-> 2-oxoglutarate + L-aspartate(1-)  (intracellular)
   Genes: HCW_05690

9. L-Glutamate:NADP+ oxidoreductase (deaminating), EC 1.4.1.13, 1.4.1.2, 1.4.1.3, 1.4.1.4
   H2O + NADP(+) + L-glutamate <-> H(+) + NH4(+) + 2-oxoglutarate + NADPH  (intracellular)
   Genes: HCW_07040 or HCW_05690

10. L-glutamate:NAD+ oxidoreductase (deaminating), EC 1.4.1.2, 1.4.1.3, 1.4.1.4
   H2O + NAD(+) + L-glutamate <-> H(+) + NADH(2-) + NH4(+) + 2-oxoglutarate  (intracellular)
   Genes: HCW_07040 or HCW_05690

11. L-glutamate:NAD+ oxidoreductase (transaminating), EC 1.4.1.14
   H(+) + NADH(2-) + 2-oxoglutarate + L-glutamine zwitterion <-> NAD(+) + 2 L-glutamate  (intracellular)
   Genes: HCW_05690 or HCW_07040

12. L-Glutamate:ammonia ligase (ADP-forming), EC 6.3.1.2
   H(+) + L-glutamine zwitterion + ADP + phosphate <-> NH4(+) + ATP + L-glutamate  (intracellular)
   Genes: HCW_06785

13. (S)-1-pyrroline-5-carboxylate:NAD+ oxidoreductase, EC 1.5.1.-, 1.5.1.12
   2 H2O + (S)-1-pyrroline-5-carboxylate + NAD(+) <-> H(+) + NADH(2-) + L-glutamate  (intracellular)
   Genes: HCW_02420

14. (S)-1-pyrroline-5-carboxylate:NADP+ oxidoreductase, EC 1.5.1.12
   2 H2O + (S)-1-pyrroline-5-carboxylate + NADP(+) <-> H(+) + NADPH + L-glutamate  (intracellular)
   Genes: HCW_02420

15. L-glutamine:D-fructose-6-phosphate isomerase (deaminating), EC 2.6.1.16
   L-glutamine zwitterion + beta-D-fructofuranose 6-phosphate(2-) <-> 2-ammonio-2-deoxy-D-glucopyranose 6-phosphate(1-) + L-glutamate  (intracellular)
   Genes: HCW_01305 or HCW_02135

16. L-Glutamine amidohydrolase, EC 1.4.1.13, 1.4.7.1, 3.5.1.2, 3.5.1.38, 4.3.3.6, 6.3.5.4, 6.3.5.5
   H2O + L-glutamine zwitterion <-> NH4(+) + L-glutamate  (intracellular)
   Genes: HCW_06785

17. L-aspartate:L-glutamine amido-ligase (AMP-forming), EC 6.3.5.4
   H2O + ATP + L-glutamine zwitterion + L-aspartate(1-) <-> H(+) + diphosphate(3-) + AMP + L-asparagine zwitterion + L-glutamate  (intracellular)
   Genes: HCW_02315

18. L-Glutamate:NADP+ oxidoreductase (transaminating), EC 1.4.1.13
   H(+) + 2-oxoglutarate + L-glutamine zwitterion + NADPH <-> NADP(+) + 2 L-glutamate  (intracellular)
   Genes: HCW_05690 or HCW_07040

19. L-Alanine:2-oxoglutarate aminotransferase, EC 2.6.1.2
   pyruvate + L-glutamate <-> 2-oxoglutarate + L-alanine zwitterion  (intracellular)
   Genes: HCW_05690

20. L-Aspartate ammonia-lyase, EC 3.5.1.38, 4.3.1.1
   NH4(+) + fumarate(2-) <-> L-aspartate(1-)  (intracellular)
   Genes: HCW_04690

Subsystem: Alanine, aspartate and glutamate metabolism